C_symbiosum (DriesClose/Validation-PaRMMoSaHN): L-tyrosine degradation V (Stickland reaction)
Organism: an organism or community that the file does not name
18 reactions and 19 genes.

- 2-Oxoglutarate + L-Tryptophan ⇌ L-Glutamate + Indolepyruvate in the cytosol. L-Tryptophan:2-oxoglutarate aminotransferase (EC 2.6.1.1, 2.6.1.57, 2.6.1.27), encoded by NOEMGP_12130 or NOEMGP_17970 or NOEMGP_22015.
- 2-Oxoglutarate + 5-Hydroxy-L-tryptophan ⇌ L-Glutamate + 5-Hydroxyindolepyruvate in the cytosol. 5-Hydroxy-L-tryptophan:2-oxoglutarate aminotransferase (EC 2.6.1.1, 2.6.1.57, 2.6.1.27), encoded by NOEMGP_12130 or NOEMGP_17970 or NOEMGP_22015.
- NAD + Indolelactate ⇌ H+ + NADH + Indolepyruvate in the cytosol. Indolelactate:NAD+ oxidoreductase (EC 1.1.1.110, 1.1.1.222), encoded by NOEMGP_16930.
- NAD + PLCT ⇌ H+ + NADH + Phenylpyruvate in the cytosol. Phenyllactate:NAD+ oxidoreductase (EC 1.1.1.110, 1.1.1.222), encoded by NOEMGP_16930.
- NADP + PLCT ⇌ H+ + NADPH + Phenylpyruvate in the cytosol. Phenyllactate:NADP+ oxidoreductase (EC 1.1.1.110, 1.1.1.222), encoded by NOEMGP_16930.
- NAD + HPL ⇌ H+ + NADH + p-hydroxyphenylpyruvate in the cytosol. 4-hydroxyphenyllactate:NAD+ oxidoreductase (EC 1.1.1.110, 1.1.1.222), encoded by NOEMGP_16930.
- NAD + (R)-3-(4-Hydroxyphenyl)lactate ⇌ H+ + NADH + p-hydroxyphenylpyruvate in the cytosol. (R)-3-(4-hydroxyphenyl)lactate:NAD+ 2-oxidoreductase (EC 1.1.1.110, 1.1.1.222), encoded by NOEMGP_16930.
- NADP + HPL ⇌ H+ + NADPH + p-hydroxyphenylpyruvate in the cytosol. 4-Hydroxyphenyllactate:NADP+ oxidoreductase (EC 1.1.1.110, 1.1.1.222), encoded by NOEMGP_16930.
- NADP + (R)-3-(4-Hydroxyphenyl)lactate ⇌ H+ + NADPH + p-hydroxyphenylpyruvate in the cytosol. (R)-3-(4-hydroxyphenyl)lactate:NADP+ 2-oxidoreductase (EC 1.1.1.110, 1.1.1.222), encoded by NOEMGP_16930.
- H+ + PLCT + Cinnamoyl-CoA → (E)-Cinnamate + (R)-Phenyllactyl-CoA in the cytosol. (E)-cinnamoyl-CoA:(R)-phenyllactate CoA-transferase (EC 2.8.3.17), encoded by NOEMGP_09950 or NOEMGP_11080 or NOEMGP_15030.
- (E)-Cinnamate + ETF-Reduced → H+ + ETF-Oxidized + Phenylpropanoate in the cytosol. 3-(aryl)acrylate reductase (EC 1.3.8.15), encoded by NOEMGP_08315 or NOEMGP_09935 or NOEMGP_10630 or NOEMGP_10690 or NOEMGP_13935.
- (R)-Phenyllactyl-CoA → H2O + H+ + Cinnamoyl-CoA in the cytosol. (R)-3-(aryl)lactoyl-CoA dehydratase (EC 4.2.1.175), encoded by (NOEMGP_09940 or NOEMGP_14200 or NOEMGP_15020 or NOEMGP_18340) and (NOEMGP_09945 or NOEMGP_14195 or NOEMGP_15025).
- (R)-3-(indol-3-yl)lactoyl-CoA → H2O + (E)-3-(indol-3-yl)acryloyl-CoA in the cytosol. (R)-3-(aryl)lactoyl-CoA dehydratase (EC 4.2.1.175), encoded by (NOEMGP_09940 or NOEMGP_14200 or NOEMGP_15020 or NOEMGP_18340) and (NOEMGP_09945 or NOEMGP_14195 or NOEMGP_15025).
- Indolelactate + (E)-3-(indol-3-yl)acryloyl-CoA ⇌ (R)-3-(indol-3-yl)lactoyl-CoA + (2E)-3-(1H-indol-3-yl)prop-2-enoate in the cytosol. 3-(aryl)acryloyl-CoA:(R)-3-(aryl)lactate CoA-transferase (EC 2.8.3.17), encoded by NOEMGP_09950 or NOEMGP_11080 or NOEMGP_15030.
- ETF-Reduced + (2E)-3-(1H-indol-3-yl)prop-2-enoate → H+ + ETF-Oxidized + 3-(1H-indol-3-yl)propanoate in the cytosol. 3-(aryl)acrylate reductase (EC 1.3.8.15), encoded by NOEMGP_08315 or NOEMGP_09935 or NOEMGP_10630 or NOEMGP_10690 or NOEMGP_13935.
- (2R)-2-hydroxy-3-(4-hydroxyphenyl)propanoyl-CoA → H2O + 4-Coumaroyl-CoA in the cytosol. (R)-3-(aryl)lactoyl-CoA dehydratase (EC 4.2.1.175), encoded by (NOEMGP_09940 or NOEMGP_14200 or NOEMGP_15020 or NOEMGP_18340) and (NOEMGP_09945 or NOEMGP_14195 or NOEMGP_15025).
- (R)-3-(4-Hydroxyphenyl)lactate + 4-Coumaroyl-CoA ⇌ 4-Coumarate + (2R)-2-hydroxy-3-(4-hydroxyphenyl)propanoyl-CoA in the cytosol. 3-(aryl)acryloyl-CoA:(R)-3-(aryl)lactate CoA-transferase (EC 2.8.3.17), encoded by NOEMGP_09950 or NOEMGP_11080 or NOEMGP_15030.
- 4-Coumarate + ETF-Reduced → H+ + ETF-Oxidized + Phloretate in the cytosol. 3-(aryl)acrylate reductase (EC 1.3.8.15), encoded by NOEMGP_08315 or NOEMGP_09935 or NOEMGP_10630 or NOEMGP_10690 or NOEMGP_13935.

Genes: NOEMGP_12130, NOEMGP_17970, NOEMGP_22015, NOEMGP_16930, NOEMGP_09950, NOEMGP_11080, NOEMGP_15030, NOEMGP_08315, NOEMGP_09935, NOEMGP_10630, NOEMGP_10690, NOEMGP_13935, NOEMGP_09940, NOEMGP_14200, NOEMGP_15020, NOEMGP_18340, NOEMGP_09945, NOEMGP_14195, NOEMGP_15025